A KEGG organism pathway
Organism: Klebsiella sp. MPUS7 (Prokaryotes > Bacteria > Enterobacteria > Klebsiella)
The steps and any description are KEGG's general ones. This genome's genes are matched to them by orthology.
Only part of this genome's gene assignments is listed here.

[Reaction sequence 1]
(1) Benzoate => (1R,6S)-1,6-Dihydroxycyclohexa-2,4-diene-1-carboxylate. Benzoate + NADH + H+ + Oxygen <=> (1R,6S)-1,6-Dihydroxycyclohexa-2,4-diene-1-carboxylate + NAD+ (R05621, EC 1.14.12.10). Catalysed by benzoate/toluate 1,2-dioxygenase subunit beta: benB (GUC22_13635).
(2) (1R,6S)-1,6-Dihydroxycyclohexa-2,4-diene-1-carboxylate => Catechol. (1R,6S)-1,6-Dihydroxycyclohexa-2,4-diene-1-carboxylate + NAD+ <=> Catechol + NADH + CO2 + H+ (R00813, EC 1.3.1.25). Catalysed by dihydroxycyclohexadiene carboxylate dehydrogenase: GUC22_13625.
(3) New starting compound: Toluate => cis-1,2-Dihydroxy-4-methylcyclohexa-3,5-diene-1-carboxylate. Toluate + Oxygen + NADH + H+ <=> cis-1,2-Dihydroxy-4-methylcyclohexa-3,5-diene-1-carboxylate + NAD+ (R05290, EC 1.14.12.-). Catalysed by benzoate/toluate 1,2-dioxygenase subunit beta: benB.
(4) cis-1,2-Dihydroxy-4-methylcyclohexa-3,5-diene-1-carboxylate => 4-Methylcatechol. cis-1,2-Dihydroxy-4-methylcyclohexa-3,5-diene-1-carboxylate + NAD+ <=> 4-Methylcatechol + CO2 + NADH + H+ (R05292, EC 1.3.1.67). Catalysed by dihydroxycyclohexadiene carboxylate dehydrogenase: GUC22_13625.
(5) New starting compound: o-Toluate => 1,2-Dihydroxy-6-methylcyclohexa-3,5-dienecarboxylate. o-Toluate + Oxygen + NADH + H+ <=> 1,2-Dihydroxy-6-methylcyclohexa-3,5-dienecarboxylate + NAD+ (R05428, EC 1.14.12.-). Catalysed by benzoate/toluate 1,2-dioxygenase subunit beta: benB.
(6) 1,2-Dihydroxy-6-methylcyclohexa-3,5-dienecarboxylate => 2,3-Dihydroxytoluene. 1,2-Dihydroxy-6-methylcyclohexa-3,5-dienecarboxylate + NAD+ <=> 2,3-Dihydroxytoluene + NADH + CO2 + H+ (R05314, EC 1.3.1.68). Catalysed by dihydroxycyclohexadiene carboxylate dehydrogenase: GUC22_13625.
(7) New starting compound: m-Methylbenzoate => 1,6-Dihydroxy-5-methylcyclohexa-2,4-dienecarboxylate. m-Methylbenzoate + NADH + Oxygen + H+ <=> 1,6-Dihydroxy-5-methylcyclohexa-2,4-dienecarboxylate + NAD+ (R05665, EC 1.14.12.-). Catalysed by benzoate/toluate 1,2-dioxygenase subunit beta: benB.
(8) 1,6-Dihydroxy-5-methylcyclohexa-2,4-dienecarboxylate => 2,3-Dihydroxytoluene. 1,6-Dihydroxy-5-methylcyclohexa-2,4-dienecarboxylate + NAD+ <=> 2,3-Dihydroxytoluene + CO2 + NADH + H+ (R05309, EC 1.3.1.-). Catalysed by dihydroxycyclohexadiene carboxylate dehydrogenase: GUC22_13625.

[Further reactions]
* p-Tolualdehyde => Toluate. p-Tolualdehyde + NADP+ + H2O <=> Toluate + NADPH + H+ (R05289, EC 1.2.1.28). Catalysed by benzaldehyde dehydrogenase (NAD): GUC22_13890.
* 2-Methylbenzaldehyde => o-Toluate. 2-Methylbenzaldehyde + NADP+ + H2O <=> o-Toluate + NADPH + H+ (R05663, EC 1.2.1.28). Catalysed by benzaldehyde dehydrogenase (NAD): GUC22_13890.
* 3-Methylbenzaldehyde => m-Methylbenzoate. 3-Methylbenzaldehyde + NADP+ + H2O <=> m-Methylbenzoate + NADPH + H+ (R05664, EC 1.2.1.28). Catalysed by benzaldehyde dehydrogenase (NAD): GUC22_13890.
* 2-Hydroxy-2,4-pentadienoate => 4-Hydroxy-2-oxopentanoate. 2-Hydroxy-2,4-pentadienoate + H2O <=> 4-Hydroxy-2-oxopentanoate (R02601, EC 4.2.1.80). Catalysed by 2-keto-4-pentenoate hydratase: mhpD (GUC22_10955).
* 4-Hydroxy-2-oxopentanoate => Pyruvate + Acetaldehyde. Acetaldehyde + Pyruvate <=> 4-Hydroxy-2-oxopentanoate (R00750, EC 4.1.3.39). Catalysed by 4-hydroxy 2-oxovalerate aldolase: dmpG (GUC22_10965).
* Acetaldehyde <=> Acetyl-CoA. Acetaldehyde + CoA + NAD+ <=> Acetyl-CoA + NADH + H+ (R00228, EC 1.2.1.10). Catalysed by acetaldehyde dehydrogenase: GUC22_10960.
* Toluate => cis-1,2-Dihydroxy-4-methylcyclohexa-3,5-diene-1-carboxylate. Toluate + Oxygen + NADPH + H+ <=> cis-1,2-Dihydroxy-4-methylcyclohexa-3,5-diene-1-carboxylate + NADP+ (R05291, EC 1.14.12.-). Catalysed by benzoate/toluate 1,2-dioxygenase subunit beta: benB.
* cis-1,2-Dihydroxy-4-methylcyclohexa-3,5-diene-1-carboxylate => 4-Methylcatechol. cis-1,2-Dihydroxy-4-methylcyclohexa-3,5-diene-1-carboxylate + NADP+ <=> 4-Methylcatechol + CO2 + NADPH + H+ (R05293, EC 1.3.1.67). Catalysed by dihydroxycyclohexadiene carboxylate dehydrogenase: GUC22_13625.

Name of this pathway: Xylene degradation - Klebsiella sp. MPUS7
KEGG pathway klp00622
Class: Metabolism > Xenobiotics biodegradation and metabolism

[Modules complete in this genome]
* Benzoate degradation, benzoate => catechol / methylbenzoate => methylcatechol (M00551)
